# Lysine degradation - Arthrobacter sp. EM1
KEGG pathway arte00310
Organism: Arthrobacter sp. EM1 (Prokaryotes > Bacteria > Actinomycetota > Arthrobacter)
Genes are placed on KEGG's reference pathway by orthology. The organism may not use every step.
Only part of this genome's gene assignments is listed here.
Class: Metabolism > Amino acid metabolism

Reactions
5-Aminopentanoate <=> 5-Oxopentanoate. 5-Aminopentanoate + 2-Oxoglutarate <=> 5-Oxopentanoate + L-Glutamate (R02274, EC 2.6.1.48). Catalysed by 4-aminobutyrate aminotransferase / (S)-3-amino-2-methylpropionate transaminase / 5-aminovalerate transaminase: gabT (QI450_13130).
5-Oxopentanoate <=> Glutarate. 5-Oxopentanoate + NAD+ + H2O <=> Glutarate + NADH + H+ (R02401, EC 1.2.1.20). Catalysed by succinate-semialdehyde dehydrogenase / glutarate-semialdehyde dehydrogenase: QI450_17630.
Enzyme N6-(dihydrolipoyl)lysine => Enzyme N6-(lipoyl)lysine. Enzyme N6-(dihydrolipoyl)lysine + NAD+ <=> Enzyme N6-(lipoyl)lysine + NADH + H+ (R07618, EC 1.8.1.4). Catalysed by dihydrolipoyl dehydrogenase: lpdA (QI450_05175).
